One subsystem of Path2Models BMID000000140415, a genome-scale metabolic model of Bifidobacterium animalis subsp. lactis (strain V9): 1 reaction and 1 gene.
The model assigns no subsystems; reactions are grouped by the KEGG pathway of their KEGG reaction, so a group may be only a fragment of its pathway. Arrows are two-way because the pipeline did not curate directions.

- sedoheptulose 7-phosphate(2-) + 1-deoxy-1-imino-D-erythrose 4-phosphate <-> 3-amino-3-deoxy-D-fructose 6-phosphate + D-ribose 5-phosphate in the intracellular. sedoheptulose-7-phosphate:D-glyceraldehyde-3-phosphate glycolaldehydetransferase (EC 2.2.1.-, 2.2.1.1), encoded by BalV_0808.

Subsystem: Biosynthesis of ansamycins